unknown_taxon_SEED_model (freiburgermsu/CommScores): Phenylalanine metabolism
Organism: an organism or community that the file does not name
19 reactions and 72 genes.
The model file names no subsystems; reactions are grouped by the subsystem or pathway that their identifiers have in BiGG, VMH, KEGG or MetaCyc, so a group may be only a fragment of its pathway.

reaction | equation | compartment | EC | gene rule | PMID
rxn01843_c0: 2-phenylacetamide amidohydrolase | H2O + H+ + 2-Phenylacetamide <-> NH3 + PACT | cytosol | 3.5.1.4 | RP2_S7_assembly.RAST.CDS.2532 or RP2_S7_assembly.RAST.CDS.2532_mRNA | -
rxn01842_c0: Phenylacetate:CoA ligase | ATP + CoA + PACT -> PPi + AMP + 2 H+ + Phenylacetyl-CoA | cytosol | 6.2.1.30 | RP2_S7_assembly.RAST.CDS.482 or RP2_S7_assembly.RAST.CDS.482_mRNA | -
rxn16679_c0: phenylacetyl CoA oxygen oxidoreductase 1 2 epoxidizing | NADPH + O2 + H+ + Phenylacetyl-CoA -> H2O + NADP + 2-(1,2-Epoxy-1,2-dihydrophenyl)acetyl-CoA | cytosol | 1.14.13.149 | (RP2_S7_assembly.RAST.CDS.474 or RP2_S7_assembly.RAST.CDS.474_mRNA) and (RP2_S7_assembly.RAST.CDS.473 or RP2_S7_assembly.RAST.CDS.473_mRNA) and (RP2_S7_assembly.RAST.CDS.475 or RP2_S7_assembly.RAST.CDS.475_mRNA) and (RP2_S7_assembly.RAST.CDS.472 or RP2_S7_assembly.RAST.CDS.472_mRNA) and (RP2_S7_assembly.RAST.CDS.476 or RP2_S7_assembly.RAST.CDS.476_mRNA) | -
rxn01840_c0: Phenylacetaldehyde:NAD+ oxidoreductase | H2O + NAD + alpha-Tolualdehyde <-> NADH + H+ + PACT | cytosol | 1.2.1.39, 1.2.1.5 | RP2_S7_assembly.RAST.CDS.464 or RP2_S7_assembly.RAST.CDS.464_mRNA | -
rxn00171_c0: acetaldehyde:NAD+ oxidoreductase (CoA-acetylating) | NAD + CoA + Acetaldehyde <-> NADH + Acetyl-CoA + H+ | cytosol | 1.2.1.10 | (RP2_S7_assembly.RAST.CDS.1262 or RP2_S7_assembly.RAST.CDS.4227) or (RP2_S7_assembly.RAST.CDS.1262 or RP2_S7_assembly.RAST.CDS.2679 or RP2_S7_assembly.RAST.CDS.2679_mRNA or RP2_S7_assembly.RAST.CDS.2839 or RP2_S7_assembly.RAST.CDS.2839_mRNA or RP2_S7_assembly.RAST.CDS.2849 or RP2_S7_assembly.RAST.CDS.2849_mRNA or RP2_S7_assembly.RAST.CDS.385 or RP2_S7_assembly.RAST.CDS.386 or RP2_S7_assembly.RAST.CDS.4595 or RP2_S7_assembly.RAST.CDS.4897 or RP2_S7_assembly.RAST.CDS.4897_mRNA or RP2_S7_assembly.RAST.CDS.556 or RP2_S7_assembly.RAST.CDS.556_mRNA or RP2_S7_assembly.RAST.CDS.659 or RP2_S7_assembly.RAST.CDS.659_mRNA) | -
rxn00598_c0: Succinyl-CoA:acetyl-CoA C-acyltransferase | Acetyl-CoA + 5 H+ + Succinyl-CoA -> CoA + 3-Oxoadipyl-CoA | cytosol | 2.3.1.-, 2.3.1.16, 2.3.1.174 | RP2_S7_assembly.RAST.CDS.481 or RP2_S7_assembly.RAST.CDS.965 | -
rxn04750_c0: (S)-3-hydroxyacyl-CoA:NAD+ oxidoreductase | NAD + 4 H+ + (3S)-3-Hydroxyadipyl-CoA <-> NADH + 3-Oxoadipyl-CoA | cytosol | 1.1.1.157, 1.1.1.35 | RP2_S7_assembly.RAST.CDS.1121 or RP2_S7_assembly.RAST.CDS.1317 or RP2_S7_assembly.RAST.CDS.5073 | -
rxn16680_c0: 3-oxo-5,6-dehydrosuberyl-CoA thiolase | CoA + (5Z)-7-carboxy-3-oxohept-5-enoyl-CoA <-> Acetyl-CoA + 5-Carboxy-2-pentenoyl-CoA | cytosol | 2.3.1.16 | (RP2_S7_assembly.RAST.CDS.478 or RP2_S7_assembly.RAST.CDS.478_mRNA) or RP2_S7_assembly.RAST.CDS.481 | -
rxn04751_c0: (3S)-3-hydroxyacyl-CoA hydro-lyase | H2O + 5-Carboxy-2-pentenoyl-CoA <-> H+ + (3S)-3-Hydroxyadipyl-CoA | cytosol | 4.2.1.17 | RP2_S7_assembly.RAST.CDS.477 or RP2_S7_assembly.RAST.CDS.477_mRNA | -
rxn00540_c0: 4 hydroxy 2 oxopentanoate pyruvate lyase acetaldehyde forming | Pyruvate + Acetaldehyde <-> 4-Hydroxy-2-oxovalerate | cytosol | 4.1.3.39 | RP2_S7_assembly.RAST.CDS.1188 or RP2_S7_assembly.RAST.CDS.1188_mRNA | -
rxn04602_c0: 2E 3 3 hydroxyphenylprop 2 enoate NADH oxygen oxidoreductase 2 hydroxylating | NADH + O2 + H+ + 3-Coumaric acid -> H2O + NAD + 2,3-dihydroxicinnamic acid | cytosol | 1.14.13.127 | RP2_S7_assembly.RAST.CDS.1193 or RP2_S7_assembly.RAST.CDS.1193_mRNA | -
rxn04603_c0: 2,3-dihydroxycinnamate 1,2-dioxygenase | O2 + 2,3-dihydroxicinnamic acid -> H+ + 2-Hydroxy-6-ketononatrienedioate | cytosol | 1.13.11.16 | RP2_S7_assembly.RAST.CDS.1192 or RP2_S7_assembly.RAST.CDS.1192_mRNA | -
rxn04604_c0: 2-hydroxy-6-ketononotrienedioate hydrolase | H2O + 2-Hydroxy-6-ketononatrienedioate -> H+ + Fumarate + Oxopent-4-enoate | cytosol | 3.7.1.-, 3.7.1.14 | RP2_S7_assembly.RAST.CDS.1191 or RP2_S7_assembly.RAST.CDS.1191_mRNA | -
rxn01893_c0: 2-oxopent-4-enoate hydratase | H2O + Oxopent-4-enoate -> 4-Hydroxy-2-oxovalerate | cytosol | 4.2.1.80 | RP2_S7_assembly.RAST.CDS.1190 or RP2_S7_assembly.RAST.CDS.1190_mRNA | -
rxn04601_c0: 3 3 hydroxyphenylpropanoate NADH oxygen oxidoreductase 2 hydroxylating | NADH + O2 + H+ + Dihydro-3-coumaric acid -> H2O + NAD + 2,3-Dihydroxyphenylpropanoate | cytosol | 1.14.13.127 | RP2_S7_assembly.RAST.CDS.1193 or RP2_S7_assembly.RAST.CDS.1193_mRNA | -
rxn03038_c0: 2,3-dihydroxypheylpropionate 1,2-dioxygenase | O2 + 2,3-Dihydroxyphenylpropanoate -> H+ + 2-Hydroxy-6-oxonona-2,4-diene-1,9-dioate | cytosol | 1.13.11.16 | RP2_S7_assembly.RAST.CDS.1192 or RP2_S7_assembly.RAST.CDS.1192_mRNA | -
rxn01895_c0: 2 Hydroxy 6 oxonona 2 4 diene 1 9 dioate succinylhydrolase | H2O + 2-Hydroxy-6-oxonona-2,4-diene-1,9-dioate -> Succinate + H+ + Oxopent-4-enoate | cytosol | 3.7.1.-, 3.7.1.14 | RP2_S7_assembly.RAST.CDS.1191 or RP2_S7_assembly.RAST.CDS.1191_mRNA | -
rxn00493_c0: L-Phenylalanine:2-oxoglutarate aminotransferase | 2-Oxoglutarate + L-Phenylalanine <-> L-Glutamate + Phenylpyruvate | cytosol | 2.6.1.1, 2.6.1.5, 2.6.1.57 | (RP2_S7_assembly.RAST.CDS.1658 or RP2_S7_assembly.RAST.CDS.1658_mRNA or RP2_S7_assembly.RAST.CDS.2161 or RP2_S7_assembly.RAST.CDS.2327 or RP2_S7_assembly.RAST.CDS.2344 or RP2_S7_assembly.RAST.CDS.3257 or RP2_S7_assembly.RAST.CDS.3708 or RP2_S7_assembly.RAST.CDS.3708_mRNA or RP2_S7_assembly.RAST.CDS.4394 or RP2_S7_assembly.RAST.CDS.533 or RP2_S7_assembly.RAST.CDS.533_mRNA or RP2_S7_assembly.RAST.CDS.763) or (RP2_S7_assembly.RAST.CDS.4967 or RP2_S7_assembly.RAST.CDS.4967_mRNA) or (RP2_S7_assembly.RAST.CDS.2252 or RP2_S7_assembly.RAST.CDS.2252_mRNA) or (RP2_S7_assembly.RAST.CDS.1601 or RP2_S7_assembly.RAST.CDS.1601_mRNA) | -
rxn00999_c0: Phenylpyruvate:oxygen oxidoreductase (hydroxylating,decarboxylating) | O2 + Phenylpyruvate -> CO2 + 2-Hydroxyphenylacetate | cytosol | 1.13.11.27 | RP2_S7_assembly.RAST.CDS.1201 or RP2_S7_assembly.RAST.CDS.1201_mRNA | -

Genes: RP2_S7_assembly.RAST.CDS.2532, RP2_S7_assembly.RAST.CDS.2532_mRNA, RP2_S7_assembly.RAST.CDS.1262, RP2_S7_assembly.RAST.CDS.4227, RP2_S7_assembly.RAST.CDS.2679, RP2_S7_assembly.RAST.CDS.2679_mRNA, RP2_S7_assembly.RAST.CDS.2839, RP2_S7_assembly.RAST.CDS.2839_mRNA, RP2_S7_assembly.RAST.CDS.2849, RP2_S7_assembly.RAST.CDS.2849_mRNA, RP2_S7_assembly.RAST.CDS.385, RP2_S7_assembly.RAST.CDS.386, RP2_S7_assembly.RAST.CDS.4595, RP2_S7_assembly.RAST.CDS.4897, RP2_S7_assembly.RAST.CDS.4897_mRNA, RP2_S7_assembly.RAST.CDS.556, RP2_S7_assembly.RAST.CDS.556_mRNA, RP2_S7_assembly.RAST.CDS.659, RP2_S7_assembly.RAST.CDS.659_mRNA, RP2_S7_assembly.RAST.CDS.1192, RP2_S7_assembly.RAST.CDS.1192_mRNA, RP2_S7_assembly.RAST.CDS.1201, RP2_S7_assembly.RAST.CDS.1201_mRNA, RP2_S7_assembly.RAST.CDS.1191, RP2_S7_assembly.RAST.CDS.1191_mRNA, RP2_S7_assembly.RAST.CDS.482, RP2_S7_assembly.RAST.CDS.482_mRNA, RP2_S7_assembly.RAST.CDS.1121, RP2_S7_assembly.RAST.CDS.1317, RP2_S7_assembly.RAST.CDS.5073, RP2_S7_assembly.RAST.CDS.1188, RP2_S7_assembly.RAST.CDS.1188_mRNA, RP2_S7_assembly.RAST.CDS.464, RP2_S7_assembly.RAST.CDS.464_mRNA, RP2_S7_assembly.RAST.CDS.1193, RP2_S7_assembly.RAST.CDS.1193_mRNA, RP2_S7_assembly.RAST.CDS.1190, RP2_S7_assembly.RAST.CDS.1190_mRNA, RP2_S7_assembly.RAST.CDS.481, RP2_S7_assembly.RAST.CDS.965, RP2_S7_assembly.RAST.CDS.477, RP2_S7_assembly.RAST.CDS.477_mRNA, RP2_S7_assembly.RAST.CDS.1658, RP2_S7_assembly.RAST.CDS.1658_mRNA, RP2_S7_assembly.RAST.CDS.2161, RP2_S7_assembly.RAST.CDS.2327, RP2_S7_assembly.RAST.CDS.2344, RP2_S7_assembly.RAST.CDS.3257, RP2_S7_assembly.RAST.CDS.3708, RP2_S7_assembly.RAST.CDS.3708_mRNA, RP2_S7_assembly.RAST.CDS.4394, RP2_S7_assembly.RAST.CDS.533, RP2_S7_assembly.RAST.CDS.533_mRNA, RP2_S7_assembly.RAST.CDS.763, RP2_S7_assembly.RAST.CDS.4967, RP2_S7_assembly.RAST.CDS.4967_mRNA, RP2_S7_assembly.RAST.CDS.2252, RP2_S7_assembly.RAST.CDS.2252_mRNA, RP2_S7_assembly.RAST.CDS.1601, RP2_S7_assembly.RAST.CDS.1601_mRNA, RP2_S7_assembly.RAST.CDS.478, RP2_S7_assembly.RAST.CDS.478_mRNA, RP2_S7_assembly.RAST.CDS.474, RP2_S7_assembly.RAST.CDS.474_mRNA, RP2_S7_assembly.RAST.CDS.473, RP2_S7_assembly.RAST.CDS.473_mRNA, RP2_S7_assembly.RAST.CDS.475, RP2_S7_assembly.RAST.CDS.475_mRNA, RP2_S7_assembly.RAST.CDS.472, RP2_S7_assembly.RAST.CDS.472_mRNA, RP2_S7_assembly.RAST.CDS.476, RP2_S7_assembly.RAST.CDS.476_mRNA